Pentose phosphate pathway in Stenotrophomonas maltophilia RR 10
Subsystem of AGORA2 Stenotrophomonas maltophilia RR 10, a genome-scale metabolic model of Stenotrophomonas maltophilia RR 10, version 2.01. It holds 21 reactions and 27 genes.

reaction | equation | compartment | EC | gene rule | PMID
DRBK: Deoxyribokinase | ATP + 2-deoxy-D-ribose => 2-deoxy-D-ribose 5-phosphate(2-) + ADP + H+ | cytosol | 2.7.1.15 | WP_010481872.1 or STMAL_RS0114265 | -
r0570: 2-Deoxy-D-Ribose 1-Phosphate 1, 5-Phosphomutase Ec:5.4.2.7 | 2-Deoxy-D-ribose 1-phosphate <=> 2-deoxy-D-ribose 5-phosphate(2-) | cytosol | 5.4.2.7 | STMAL_RS0104710 | -
G6PBDH: beta-D-Glucose-6-phosphateNADP+ 1-oxoreductase | beta-D-glucose 6-phosphate + NADP+ <=> 6-phospho-D-glucono-1,5-lactone + H+ + NADPH | cytosol | 1.1.1.49 | STMAL_RS0116415 or WP_010484333.1 | -
PGL: 6-Phosphogluconolactonase | 6-phospho-D-glucono-1,5-lactone + H2O => 6-Phospho-D-gluconate + H+ | cytosol | 3.1.1.31 | STMAL_RS0116405 or WP_010484329.1 | -
EDD: 6-phosphogluconate dehydratase | 6-Phospho-D-gluconate => 2-Dehydro-3-deoxy-D-gluconate 6-phosphate + H2O | cytosol | 4.2.1.12 | STMAL_RS0116400 or WP_019338328.1 | -
EDA_R: 2-dehydro-3-deoxy-D-gluconate-6-phosphate | 2-Dehydro-3-deoxy-D-gluconate 6-phosphate <=> Glyceraldehyde 3-phosphate + Pyruvate | cytosol | 4.1.2.14 | STMAL_RS0118440 and STMAL_RS0118440 | -
TALA: Transaldolase | Glyceraldehyde 3-phosphate + Sedoheptulose 7-phosphate <=> D-Erythrose 4-phosphate + D-Fructose 6-phosphate | cytosol | 2.2.1.2 | (STMAL_RS0106500 or WP_019337034.1) or K7574_RS17195 | -
FBA3: Sedoheptulose 1,7-bisphosphate D-glyceraldehyde-3-phosphate-lyase | Sedoheptulose 1,7-bisphosphate <=> Dihydroxyacetone phosphate + D-Erythrose 4-phosphate | cytosol | 4.1.2.13 | STMAL_RS0120075 | -
TKT2: Transketolase | D-Erythrose 4-phosphate + D-xylulose 5-phosphate(2-) <=> D-Fructose 6-phosphate + Glyceraldehyde 3-phosphate | cytosol | 2.2.1.1 | STMAL_RS0120155 or WP_010484072.1 | -
TDPGAT: D-xylulose-5-phosphate:thiamin diphosphate glycolaldehydetransferase | H+ + Thiamine diphosphate + D-xylulose 5-phosphate(2-) <=> alpha,beta-Dihydroxyethyl-ThDP + Glyceraldehyde 3-phosphate | cytosol | - | WP_043451656.1 | -
TKT1: Transketolase | alpha-D-Ribose 5-phosphate + D-xylulose 5-phosphate(2-) <=> Glyceraldehyde 3-phosphate + Sedoheptulose 7-phosphate | cytosol | 2.2.1.1 | WP_010484072.1 or STMAL_RS0120155 | -
PFK_3: ATPSedoheptulose 7-phosphate 1-phosphotransferase | ATP + Sedoheptulose 7-phosphate => ADP + H+ + Sedoheptulose 1,7-bisphosphate | cytosol | 2.7.1.11 | WP_019338784.1 or STMAL_RS0120460 | -
GND: Phosphogluconate Dehydrogenase | 6-Phospho-D-gluconate + NADP+ => CO2 + NADPH + D-ribulose 5-phosphate(2-) | cytosol | 1.1.1.351, 1.1.1.44 | STMAL_RS0120860 | -
RPE: Ribulose 5-Phosphate 3-Epimerase | D-ribulose 5-phosphate(2-) <=> D-xylulose 5-phosphate(2-) | cytosol | 5.1.3.1 | WP_010482664.1 or STMAL_RS0118755 | -
RPI: Ribose-5-Phosphate Isomerase | alpha-D-Ribose 5-phosphate <=> D-ribulose 5-phosphate(2-) | cytosol | 5.3.1.6 | STMAL_RS0119350 or WP_019338635.1 | -
GND2: phosphogluconate dehydrogenase, NAD-dependent | 6-Phospho-D-gluconate + NAD+ => CO2 + NADH + D-ribulose 5-phosphate(2-) | cytosol | - | STMAL_RS0120860 | -
G6PDH2: glucose 6-phosphate dehydrogenase | D-Glucose 6-phosphate + NADP+ => 6-phospho-D-glucono-1,5-lactone + H+ + NADPH | cytosol | - | STMAL_RS0116415 or WP_010484333.1 | -
PPM: Phosphopentomutase | alpha-D-Ribose 1-phosphate <=> alpha-D-Ribose 5-phosphate | cytosol | 5.4.2.-, 5.4.2.2, 5.4.2.7 | STMAL_RS0104710 | -
PRPPS: Phosphoribosylpyrophosphate Synthetase | ATP + alpha-D-Ribose 5-phosphate <=> AMP + H+ + 5-Phospho-alpha-D-ribose 1-diphosphate | cytosol | 2.7.6.1 | STMAL_RS0114630 or K7574_RS03925 | -
RBK: Ribokinase | ATP + D-ribose => ADP + H+ + alpha-D-Ribose 5-phosphate | cytosol | 2.7.1.15 | STMAL_RS0114265 or WP_010481872.1 | -
XYLK: Xylulokinase | ATP + D-xylulose => ADP + H+ + D-xylulose 5-phosphate(2-) | cytosol | 2.7.1.17 | STMAL_RS0111465 | -